iAZ900 (updated from PMID: 21190580 with breaking some cycles) (auz107/DS_Lab): Fructose and Mannose Metabolism
Organism: Saccharomyces cerevisiae S288C
6 reactions and 6 genes.

reaction | equation | compartment | EC | gene rule | PMID
FRUK: fructose 1 phosphate kinase | ATP + D Fructose 1 phosphate → ADP + D Fructose 1 6 bisphosphate + H | cytosol | 2.7.1.56 | - | -
MAN1PT: mannose 1 phosphate guanylyltransferase | GTP + H + D Mannose 1 phosphate → GDP D mannose + Diphosphate | cytosol | 2.7.7.13 | PSA1 [YDL055C] | -
PMANM: phosphomannomutase | D Mannose 1 phosphate ⇌ D Mannose 6 phosphate | cytosol | 5.4.2.8 | SEC53 [YFL045C] | -
MAN6PI: mannose 6 phosphate isomerase | D Mannose 6 phosphate ⇌ D Fructose 6 phosphate | cytosol | 5.3.1.8 | PMI40 [YER003C] | -
PFK26: 6 phosphofructo 2 kinase | ATP + D Fructose 6 phosphate → ADP + D Fructose 2 6 bisphosphate + H | cytosol | 2.7.1.105 | PFK26 [YIL107C] or PFK27 [YOL136C] | -
FBP26: Fructose 2 6 bisphosphate 2 phosphatase | D Fructose 2 6 bisphosphate + H2O → D Fructose 6 phosphate + Phosphate | cytosol | 3.1.3.46 | FBP26 [YJL155C] | -